Terpenoid backbone biosynthesis in an organism or community that the file does not name
Subsystem of The Consensus Genome-Scale Metabolic Model of Yeast (SysBioChalmers/overflow), a genome-scale metabolic model of an organism or community that the file does not name. It holds 36 reactions and 15 genes.

1. acetyl-CoA C-acetyltransferase, EC 2.3.1.9
   2 acetyl-CoA → acetoacetyl-CoA + CoA  (cytoplasm)
   Genes: COBRAProtein843

2. hydroxymethylglutaryl CoA synthase, EC 2.3.3.10
   acetoacetyl-CoA + acetyl-CoA + H2O → 3-hydroxy-3-methylglutaryl-CoA + CoA + H+  (cytoplasm)
   Genes: COBRAProtein666

3. hydroxymethylglutaryl CoA reductase, EC 1.1.1.34
   3-hydroxy-3-methylglutaryl-CoA + 2 H+ + 2 NADPH → (R)-mevalonate + CoA + 2 NADP(+)  (cytoplasm)
   Genes: COBRAProtein648 or COBRAProtein658

4. mevalonate kinase (atp), EC 2.7.1.36
   (R)-mevalonate + ATP → (R)-5-phosphomevalonic acid + ADP + H+  (cytoplasm)
   Genes: COBRAProtein693

5. phosphomevalonate kinase, EC 2.7.4.2
   (R)-5-phosphomevalonic acid + ATP → (R)-5-diphosphomevalonic acid + ADP  (cytoplasm)
   Genes: COBRAProtein695

6. mevalonate pyrophoshate decarboxylase, EC 4.1.1.33
   (R)-5-diphosphomevalonic acid + ATP → ADP + CO2 + isopentenyl diphosphate + phosphate  (cytoplasm)
   Genes: COBRAProtein756

7. dimethylallyltranstransferase, EC 2.5.1.1, 2.5.1.10
   isopentenyl diphosphate + prenyl diphosphate(3-) → diphosphate + geranyl diphosphate  (cytoplasm)
   Genes: COBRAProtein481

8. geranyltranstransferase, EC 2.5.1.1, 2.5.1.10
   geranyl diphosphate + isopentenyl diphosphate → farnesyl diphosphate + diphosphate  (cytoplasm)
   Genes: COBRAProtein481

9. farnesyltranstransferase, EC 2.5.1.-, 2.5.1.1, 2.5.1.10, 2.5.1.29
   farnesyl diphosphate + isopentenyl diphosphate → geranylgeranyl diphosphate + diphosphate  (cytoplasm)
   Genes: COBRAProtein850
   Evidence: PMID 7665600

10. isopentenyl-diphosphate D-isomerase, EC 5.3.3.2
   isopentenyl diphosphate ⇌ prenyl diphosphate(3-)  (cytoplasm)
   Genes: COBRAProtein859

11. mevalonate kinase (ctp), EC 2.7.1.36
   (R)-mevalonate + CTP → (R)-5-phosphomevalonic acid + CDP + H+  (cytoplasm)
   Genes: COBRAProtein693

12. mevalonate kinase (gtp), EC 2.7.1.36
   (R)-mevalonate + GTP → (R)-5-phosphomevalonic acid + GDP + H+  (cytoplasm)
   Genes: COBRAProtein693

13. mevalonate kinase (UTP), EC 2.7.1.36
   (R)-mevalonate + UTP → (R)-5-phosphomevalonic acid + H+ + UDP  (cytoplasm)
   Genes: COBRAProtein693

14. acetyl-CoA C-acetyltransferase, EC 2.3.1.9
   2 acetyl-CoA → acetoacetyl-CoA + CoA  (mitochondrion)
   Genes: COBRAProtein843

15. hydroxymethylglutaryl CoA synthase, EC 2.3.3.10
   acetoacetyl-CoA + acetyl-CoA + H2O → 3-hydroxy-3-methylglutaryl-CoA + CoA + H+  (mitochondrion)
   Genes: COBRAProtein666

16. CAAX farnesyltransferase, EC 2.5.1.58
   4-hydroxybenzoate + nonaprenyl diphosphate ⇌ diphosphate + 2 H+ + nonaprenyl 4-hydroxybenzoate  (cytoplasm)
   Genes: COBRAProtein136 and COBRAProtein523
   Evidence: PMID 1763050

17. cis-prenyltransferase step 01, EC 2.5.1.87
   farnesyl diphosphate + isopentenyl diphosphate → diphosphate + geranylgeranyl diphosphate  (lipid particle)
   Genes: COBRAProtein32 or COBRAProtein680
   Evidence: PMID 12702274

18. cis-prenyltransferase step 02, EC 2.5.1.87
   geranylgeranyl diphosphate + isopentenyl diphosphate → diphosphate + pentaprenyl diphosphate  (lipid particle)
   Genes: COBRAProtein32 or COBRAProtein680
   Evidence: PMID 12702274

19. cis-prenyltransferase step 03, EC 2.5.1.87
   isopentenyl diphosphate + pentaprenyl diphosphate → diphosphate + hexaprenyl diphosphate  (lipid particle)
   Genes: COBRAProtein32 or COBRAProtein680
   Evidence: PMID 12702274

20. cis-prenyltransferase step 04, EC 2.5.1.87
   hexaprenyl diphosphate + isopentenyl diphosphate → diphosphate + heptaprenyl diphosphate  (lipid particle)
   Genes: COBRAProtein32 or COBRAProtein680
   Evidence: PMID 12702274

21. cis-prenyltransferase step 05, EC 2.5.1.87
   heptaprenyl diphosphate + isopentenyl diphosphate → diphosphate + octaprenyl diphosphate  (lipid particle)
   Genes: COBRAProtein32 or COBRAProtein680
   Evidence: PMID 12702274

22. cis-prenyltransferase step 06, EC 2.5.1.87
   isopentenyl diphosphate + octaprenyl diphosphate → diphosphate + nonaprenyl diphosphate  (lipid particle)
   Genes: COBRAProtein32 or COBRAProtein680
   Evidence: PMID 12702274

23. cis-prenyltransferase step 07, EC 2.5.1.87
   isopentenyl diphosphate + nonaprenyl diphosphate → decaprenyl diphosphate + diphosphate  (lipid particle)
   Genes: COBRAProtein32 or COBRAProtein680
   Evidence: PMID 12702274

24. cis-prenyltransferase step 08, EC 2.5.1.87
   decaprenyl diphosphate + isopentenyl diphosphate → diphosphate + undecaprenyl diphosphate  (lipid particle)
   Genes: COBRAProtein32 or COBRAProtein680
   Evidence: PMID 12702274

25. cis-prenyltransferase step 09, EC 2.5.1.87
   isopentenyl diphosphate + undecaprenyl diphosphate → diphosphate + dodecaprenyl diphosphate  (lipid particle)
   Genes: COBRAProtein32 or COBRAProtein680
   Evidence: PMID 12702274

26. cis-prenyltransferase step 10, EC 2.5.1.87
   dodecaprenyl diphosphate + isopentenyl diphosphate → diphosphate + tridecaprenyl diphosphate  (lipid particle)
   Genes: COBRAProtein32 or COBRAProtein680
   Evidence: PMID 12702274

27. cis-prenyltransferase step 11, EC 2.5.1.87
   isopentenyl diphosphate + tridecaprenyl diphosphate → diphosphate + tetradecaprenyl diphosphate  (lipid particle)
   Genes: COBRAProtein32 or COBRAProtein680
   Evidence: PMID 12702274

28. cis-prenyltransferase step 12, EC 2.5.1.87
   isopentenyl diphosphate + tetradecaprenyl diphosphate → diphosphate + pentadecaprenyl diphosphate  (lipid particle)
   Genes: COBRAProtein32 or COBRAProtein680
   Evidence: PMID 12702274

29. cis-prenyltransferase step 13, EC 2.5.1.87
   isopentenyl diphosphate + pentadecaprenyl diphosphate → diphosphate + hexadecaprenyl diphosphate  (lipid particle)
   Genes: COBRAProtein32 or COBRAProtein680
   Evidence: PMID 12702274

30. cis-prenyltransferase step 14, EC 2.5.1.87
   hexadecaprenyl diphosphate + isopentenyl diphosphate ⇌ diphosphate + heptadecaprenyl diphosphate  (lipid particle)
   Genes: COBRAProtein32 or COBRAProtein680
   Evidence: PMID 12702274

31. cis-prenyltransferase step 15, EC 2.5.1.87
   heptadecaprenyl diphosphate + isopentenyl diphosphate ⇌ diphosphate + octadecaprenyl diphosphate  (lipid particle)
   Genes: COBRAProtein32 or COBRAProtein680
   Evidence: PMID 12702274

32. cis-prenyltransferase step 16, EC 2.5.1.87
   isopentenyl diphosphate + octadecaprenyl diphosphate → diphosphate + nonadecaprenyl diphosphate  (lipid particle)
   Genes: COBRAProtein32 or COBRAProtein680
   Evidence: PMID 12702274

33. cis-prenyltransferase step 17, EC 2.5.1.87
   isopentenyl diphosphate + nonadecaprenyl diphosphate → diphosphate + icosaprenyl diphosphate  (lipid particle)
   Genes: COBRAProtein32 or COBRAProtein680
   Evidence: PMID 12702274

34. cis-prenyltransferase step 18, EC 2.5.1.87
   icosaprenyl diphosphate + isopentenyl diphosphate → diphosphate + henicosaprenyl diphosphate  (lipid particle)
   Genes: COBRAProtein32 or COBRAProtein680
   Evidence: PMID 12702274

35. cis-prenyltransferase step 19, EC 2.5.1.87
   henicosaprenyl diphosphate + isopentenyl diphosphate → diphosphate + docosaprenyl diphosphate  (lipid particle)
   Genes: COBRAProtein32 or COBRAProtein680
   Evidence: PMID 12702274

36. trans-pentaprenyltranstransferase, EC 2.5.1.-
   isopentenyl diphosphate + pentaprenyl diphosphate → diphosphate + hexaprenyl diphosphate  (mitochondrion)
   Genes: COBRAProtein33
   Evidence: PMID 2198286

Genes: COBRAProtein843, COBRAProtein136, COBRAProtein523, COBRAProtein32, COBRAProtein680, COBRAProtein481, COBRAProtein850, COBRAProtein648, COBRAProtein658, COBRAProtein666, COBRAProtein859, COBRAProtein693, COBRAProtein756, COBRAProtein695, COBRAProtein33